Cardiolipin Biosynthesis CL(16:0/18:2(9Z,12Z)/16:0/18:2(9Z,12Z)) (SMP0092731, PW093752)

Organism: Rattus norvegicus
Category: Metabolic

Description
Cardiolipin (CL) is an important component of the inner mitochondrial membrane where it constitutes about 20% of the total lipid composition. It is essential for the optimal function of numerous enzymes that are involved in mitochondrial energy metabolism (Wikipedia). Cardiolipin biosynthesis occurs mainly in the mitochondria, but there also exists an alternative synthesis route for CDP-diacylglycerol that takes place in the endoplasmic reticulum. This second route may supplement this pathway. All membrane-localized enzymes are coloured dark green in the image. First, dihydroxyacetone phosphate (or glycerone phosphate) from glycolysis is used by the cytosolic enzyme glycerol-3-phosphate dehydrogenase [NAD(+)] to synthesize sn-glycerol 3-phosphate. Second, the mitochondrial outer membrane enzyme glycerol-3-phosphate acyltransferase esterifies an acyl-group to the sn-1 position of sn-glycerol 3-phosphate to form 1-acyl-sn-glycerol 3-phosphate (lysophosphatidic acid or LPA). Third, the enzyme 1-acyl-sn-glycerol-3-phosphate acyltransferase converts LPA into phosphatidic acid (PA or 1,2-diacyl-sn-glycerol 3-phosphate) by esterifying an acyl-group to the sn-2 position of the glycerol backbone. PA is then transferred to the inner mitochondrial membrane to continue cardiolipin synthesis. Fourth, magnesium-dependent phosphatidate cytidylyltransferase catalyzes the conversion of PA into CDP-diacylglycerol. Fifth, CDP-diacylglycerol--glycerol-3-phosphate 3-phosphatidyltransferase synthesizes phosphatidylglycerophosphate (PGP). Sixth, phosphatidylglycerophosphatase and protein-tyrosine phosphatase dephosphorylates PGP to form phosphatidylglycerol (PG). Last, cardiolipin synthase catalyzes the synthesis of cardiolipin by transferring a phosphatidyl group from a second CDP-diacylglycerol to PG. It requires a divalent metal cation cofactor.

Proteins
Phosphatidate cytidylyltransferase (Cds2, G3V8W2); Phosphatidylglycerophosphatase and protein-tyrosine phosphatase 1 (Ptpmt1, G3V7B6); CDP-diacylglycerol--glycerol-3-phosphate 3-phosphatidyltransferase (Pgs1, D4A5W8); Cardiolipin synthase (CMP-forming) (Crls1, Q5U2V5); Glycerol-3-phosphate dehydrogenase [NAD(+)] (Gpd1l, D3ZAP9); Glycerol-3-phosphate acyltransferase 2, mitochondrial (Gpat2, D3ZI76); 1-acylglycerol-3-phosphate O-acyltransferase 1

Metabolites
CDP-DG(16:0/18:2(9Z,12Z)); CL(16:0/18:2(9Z,12Z)/16:0/18:2(9Z,12Z)); Coenzyme A; Cytidine monophosphate; Cytidine triphosphate; Dihydroxyacetone phosphate; Glycerol 3-phosphate; Hydrogen Ion; LPA(16:0/0:0); Linoleoyl-CoA; NAD; NADH; PA(16:0/18:2(9Z,12Z)); PG(16:0/18:2(9Z,12Z)); PGP(16:0/18:2(9Z,12Z)); Palmityl-CoA; Phosphate; Pyrophosphate; Water

Reactions
1. NADH + Dihydroxyacetone phosphate + Hydrogen Ion => NAD + Glycerol 3-phosphate; catalysed by Glycerol-3-phosphate dehydrogenase [NAD(+)], cytoplasmic (Gpd1l)
2. Palmityl-CoA + Glycerol 3-phosphate => Coenzyme A + LPA(16:0/0:0); catalysed by Glycerol-3-phosphate acyltransferase 2, mitochondrial (Gpat2)
3. Linoleoyl-CoA + LPA(16:0/0:0) => Coenzyme A + PA(16:0/18:2(9Z,12Z)); catalysed by 1-acylglycerol-3-phosphate O-acyltransferase 1
4. Transport: PA(16:0/18:2(9Z,12Z)) [Mitochondrial Outer Membrane] => PA(16:0/18:2(9Z,12Z)) [Mitochondrial Inner Membrane]
5. Cytidine triphosphate + PA(16:0/18:2(9Z,12Z)) => CDP-DG(16:0/18:2(9Z,12Z)) + Pyrophosphate; catalysed by Phosphatidate cytidylyltransferase (Cds2); EC 2.7.7.41
6. CDP-DG(16:0/18:2(9Z,12Z)) + Glycerol 3-phosphate => Cytidine monophosphate + PGP(16:0/18:2(9Z,12Z)); catalysed by CDP-diacylglycerol--glycerol-3-phosphate 3-phosphatidyltransferase (Pgs1); EC 2.7.8.5
7. Water + PGP(16:0/18:2(9Z,12Z)) => PG(16:0/18:2(9Z,12Z)) + Phosphate; catalysed by Phosphatidylglycerophosphatase and protein-tyrosine phosphatase 1 (Ptpmt1)
8. CDP-DG(16:0/18:2(9Z,12Z)) + PG(16:0/18:2(9Z,12Z)) => Cytidine monophosphate + CL(16:0/18:2(9Z,12Z)/16:0/18:2(9Z,12Z)); catalysed by Cardiolipin synthase (CMP-forming) (Crls1)

Linked pathways
Glycolysis via Dihydroxyacetone phosphate